One subsystem of filtered-Reactions.tbl (DriesClose/Validation-PaRMMoSaHN), a genome-scale metabolic model of an organism or community that the file does not name: 5 reactions and 2 genes.

reaction | equation | compartment | EC | gene rule | PMID
2'-Deoxyadenosine 5'-diphosphate:oxidized-thioredoxin 2'-oxidoreductase | ADP + trdrd -> H2O + dADP + trdox | cytosol | 1.17.4.1 | MAHDIM_05965 and MAHDIM_05970 | -
2'-Deoxyribonucleoside diphosphate:oxidized-thioredoxin 2'-oxidoreductase | H2O + trdox + 2'-Deoxyribonucleoside diphosphate <-> trdrd + Ribonucleoside diphosphate | cytosol | 1.17.4.1 | MAHDIM_05965 and MAHDIM_05970 | -
2'-Deoxyguanosine 5'-diphosphate:oxidized-thioredoxin 2'-oxidoreductase | GDP + trdrd -> H2O + dGDP + trdox | cytosol | 1.17.4.1 | MAHDIM_05965 and MAHDIM_05970 | -
2'-Deoxyuridine 5'-diphosphate:oxidized-thioredoxin 2'-oxidoreductase | UDP + trdrd -> H2O + dUDP + trdox | cytosol | 1.17.4.1 | MAHDIM_05965 and MAHDIM_05970 | -
2'-Deoxycytidine diphosphate:oxidized-thioredoxin 2'-oxidoreductase | CDP + trdrd -> H2O + dCDP + trdox | cytosol | 1.17.4.1 | MAHDIM_05965 and MAHDIM_05970 | -

Genes: MAHDIM_05965, MAHDIM_05970

Subsystem: guanosine deoxyribonucleotides de novo biosynthesis I